One subsystem of Rhodosporidium toruloides-GEM_v1.3.0 (ranaabarghout/kinGEMs), a genome-scale metabolic model of Rhodotorula toruloides NP11: 67 reactions and 18 genes.
The model file names no subsystems; reactions are grouped by the subsystem or pathway that their identifiers have in BiGG, VMH, KEGG or MetaCyc, so a group may be only a fragment of its pathway.

- 3-oxooctadecanoyl-CoA + CoA → acetyl-CoA + palmitoyl-CoA in the peroxisome. acetyl-CoA C-acyltransferase (palmitoyl-CoA) (EC 2.3.1.16), encoded by RHTO_00300 or RHTO_02848 or RHTO_07118. Included by getModelFromHomology
- oxygen + palmitoyl-CoA → hexadec-2-enoyl-CoA + hydrogen peroxide in the peroxisome. acyl-CoA oxidase (hexadecanoyl-CoA) (EC 1.3.3.6), encoded by RHTO_03890. Included by getModelFromHomology
- 3-oxohexacosanoyl-CoA + CoA → acetyl-CoA + tetracosanoyl-CoA in the peroxisome. acetyl-CoA C-acyltransferase (tetracosanoyl-CoA) (EC 2.3.1.16), encoded by RHTO_00300 or RHTO_02848 or RHTO_07118. Included by getModelFromHomology
- oxygen + tetracosanoyl-CoA → hydrogen peroxide + trans-tetracos-2-enoyl-CoA in the peroxisome. acyl-CoA oxidase (tetracosanoyl-CoA) (EC 1.3.3.6), encoded by RHTO_03890. Included by getModelFromHomology
- 3-oxopalmitoyl-CoA + CoA → acetyl-CoA + myristoyl-CoA in the peroxisome. acetyl-CoA C-acyltransferase (myristoyl-CoA) (EC 2.3.1.16), encoded by RHTO_00300 or RHTO_02848 or RHTO_07118. Included by getModelFromHomology
- myristoyl-CoA + oxygen → hydrogen peroxide + trans-tetradec-2-enoyl-CoA in the peroxisome. acyl-CoA oxidase (tetradecanoyl-CoA) (EC 1.3.3.6), encoded by RHTO_03890. Included by getModelFromHomology
- 2 acetyl-CoA → acetoacetyl-CoA + CoA in the cytoplasm. acetyl-CoA C-acetyltransferase (EC 2.3.1.9), encoded by RHTO_02048. Included by getModelFromHomology
- 2 acetyl-CoA → acetoacetyl-CoA + CoA in the mitochondrion. acetyl-CoA C-acetyltransferase (EC 2.3.1.9), encoded by RHTO_02048. Included by getModelFromHomology
- 3-oxotetradecanoyl-CoA + CoA → acetyl-CoA + lauroyl-CoA in the peroxisome. acetyl-CoA C-acyltransferase (lauroyl-CoA) (EC 2.3.1.16), encoded by RHTO_00300 or RHTO_02848 or RHTO_07118. Included by getModelFromHomology
- lauroyl-CoA + oxygen → hydrogen peroxide + trans-dodec-2-enoyl-CoA in the peroxisome. acyl-CoA oxidase (dodecanoyl-CoA) (EC 1.3.3.6), encoded by RHTO_03890. Included by getModelFromHomology
- 3-oxodecanoyl-CoA + CoA → acetyl-CoA + octanoyl-CoA in the peroxisome. acetyl-CoA C-acyltransferase (octanoyl-CoA) (EC 2.3.1.16), encoded by RHTO_00300 or RHTO_02848 or RHTO_07118. Included by getModelFromHomology
- octanoyl-CoA + oxygen → hydrogen peroxide + trans-oct-2-enoyl-CoA in the peroxisome. acyl-CoA oxidase (octanoyl-CoA) (EC 1.3.3.6), encoded by RHTO_03890. Included by getModelFromHomology
- 3-oxolauroyl-CoA + CoA → acetyl-CoA + decanoyl-CoA in the peroxisome. acetyl-CoA C-acyltransferase (decanoyl-CoA) (EC 2.3.1.16), encoded by RHTO_00300 or RHTO_02848 or RHTO_07118. Included by getModelFromHomology
- decanoyl-CoA + oxygen → hydrogen peroxide + trans-dec-2-enoyl-CoA in the peroxisome. acyl-CoA oxidase (decanoyl-CoA) (EC 1.3.3.6), encoded by RHTO_03890. Included by getModelFromHomology
- hexacosanoyl-CoA + oxygen → hydrogen peroxide + trans-hexacos-2-enoyl-CoA in the peroxisome. acyl-CoA oxidase (hexacosanoyl-CoA) (EC 1.3.3.6), encoded by RHTO_03890. Included by getModelFromHomology
- acetaldehyde + H+ + NADH → ethanol + NAD in the mitochondrion. mitochondrial alcohol dehydrogenase (EC 1.1.1.1), encoded by RHTO_03062 or RHTO_03098 or RHTO_04708. Included by getModelFromHomology
- 2-methylbutanal + H+ + NADH → 2-methylbutanol + NAD in the cytoplasm. aldehyde dehydrogenase (2-methylbutanol, NAD) (EC 1.1.1.-, 1.1.1.1, 1.1.1.284), encoded by RHTO_03062 or RHTO_03098 or RHTO_03559. Included by getModelFromHomology
- 2-methylbutanal + H+ + NADH → 2-methylbutanol + NAD in the mitochondrion. aldehyde dehydrogenase (2-methylbutanol, NAD) (EC 1.1.1.1), encoded by RHTO_03062 or RHTO_03098 or RHTO_04708. Included by getModelFromHomology
- H+ + NADH + phenylacetaldehyde → 2-phenylethanol + NAD in the cytoplasm. aldehyde dehydrogenase (2-phenylethanol, NAD) (EC 1.1.1.-, 1.1.1.1, 1.1.1.284), encoded by RHTO_03062 or RHTO_03098 or RHTO_03559. Included by getModelFromHomology
- H+ + NADH + phenylacetaldehyde → 2-phenylethanol + NAD in the mitochondrion. aldehyde dehydrogenase (2-phenylethanol, NAD) (EC 1.1.1.1), encoded by RHTO_03062 or RHTO_03098 or RHTO_04708. Included by getModelFromHomology
- acetaldehyde + H2O + NAD → acetate + 2 H+ + NADH in the mitochondrion. aldehyde dehydrogenase (acetylaldehyde, NAD) (EC 1.2.1.5), encoded by RHTO_02062 or RHTO_04310 or RHTO_04425 or RHTO_05838. Included by getModelFromHomology
- acetaldehyde + H2O + NADP(+) → acetate + 2 H+ + NADPH in the mitochondrion. aldehyde dehydrogenase (acetylaldehyde, NADP) (EC 1.2.1.5), encoded by RHTO_02062 or RHTO_04310 or RHTO_04425 or RHTO_05838. Included by getModelFromHomology
- H2O + indol-3-ylacetaldehyde + NAD → 2 H+ + indole-3-acetate + NADH in the mitochondrion. aldehyde dehydrogenase (indole-3-acetaldehyde, NAD) (EC 1.2.1.5), encoded by RHTO_02062 or RHTO_04310 or RHTO_04425 or RHTO_05838. Included by getModelFromHomology
- H2O + indol-3-ylacetaldehyde + NADP(+) → 2 H+ + indole-3-acetate + NADPH in the cytoplasm. aldehyde dehydrogenase (indole-3-acetaldehyde, NADP) (EC 1.2.1.4), encoded by RHTO_04310 or RHTO_04425 or RHTO_05838. Included by getModelFromHomology
- H2O + indol-3-ylacetaldehyde + NADP(+) → 2 H+ + indole-3-acetate + NADPH in the mitochondrion. aldehyde dehydrogenase (indole-3-acetaldehyde, NADP) (EC 1.2.1.5), encoded by RHTO_02062 or RHTO_04310 or RHTO_04425 or RHTO_05838. Included by getModelFromHomology
- 3-methylbutanal + H+ + NADH → isoamylol + NAD in the cytoplasm. aldehyde dehydrogenase (isoamyl alcohol, NAD) (EC 1.1.1.-, 1.1.1.1, 1.1.1.284), encoded by RHTO_03062 or RHTO_03098 or RHTO_03559. Included by getModelFromHomology
- 3-methylbutanal + H+ + NADH → isoamylol + NAD in the mitochondrion. aldehyde dehydrogenase (isoamyl alcohol, NAD) (EC 1.1.1.1), encoded by RHTO_03062 or RHTO_03098 or RHTO_04708. Included by getModelFromHomology
- H+ + isobutyraldehyde + NADH → isobutanol + NAD in the cytoplasm. aldehyde dehydrogenase (isobutyl alcohol, NAD) (EC 1.1.1.-, 1.1.1.1, 1.1.1.284), encoded by RHTO_03062 or RHTO_03098 or RHTO_03559. Included by getModelFromHomology
- H+ + isobutyraldehyde + NADH → isobutanol + NAD in the mitochondrion. aldehyde dehydrogenase (isobutyl alcohol, NAD) (EC 1.1.1.1), encoded by RHTO_03062 or RHTO_03098 or RHTO_04708. Included by getModelFromHomology
- H+ + indol-3-ylacetaldehyde + NADH → NAD + tryptophol in the cytoplasm. aldehyde dehydrogenase (tryptophol, NAD) (EC 1.1.1.-, 1.1.1.1, 1.1.1.284), encoded by RHTO_03062 or RHTO_03098 or RHTO_03559. Included by getModelFromHomology
- H+ + indol-3-ylacetaldehyde + NADH → NAD + tryptophol in the mitochondrion. aldehyde dehydrogenase (tryptophol, NAD) (EC 1.1.1.1), encoded by RHTO_03062 or RHTO_03098 or RHTO_04708. Included by getModelFromHomology
- 4-aminobutanal + H2O + NAD → gamma-aminobutyrate + 2 H+ + NADH in the mitochondrion. Aminobutyraldehyde dehydrogenase (EC 1.2.1.5), encoded by RHTO_02062 or RHTO_04310 or RHTO_04425 or RHTO_05838. Included by getModelFromHomology
- formaldehyde + glutathione + NAD → H+ + NADH + S-formylglutathione in the cytoplasm. formaldehyde dehydrogenase (EC 1.1.1.-, 1.1.1.1, 1.1.1.284), encoded by RHTO_03559. Included by getModelFromHomology
- cerotic acid + phytosphingosine → ceramide-2 (C26) in the endoplasmic reticulum. phytoceramidase (EC 1.14.14.-), encoded by RHTO_00381. Included by getModelFromHomology
- oxygen + palmitoleoyl-CoA(4-) → hydrogen peroxide + trans-2,cis-9-hexadecadienoyl-CoA in the peroxisome. acyl-CoA oxidase (palmitoleoyl-CoA) (EC 1.3.3.6), encoded by RHTO_03890. Included by getModelFromHomology
- oleoyl-CoA + oxygen → hydrogen peroxide + trans-2,cis-9-octadecadienoyl-CoA in the peroxisome. acyl-CoA oxidase (oleoyl-CoA) (EC 1.3.3.6), encoded by RHTO_03890. Included by getModelFromHomology
- CoA + acetoacetyl-CoA → 2 acetyl-CoA in the peroxisome. acetyl-CoA C-acyltransferase (acetyl-CoA) (EC 2.3.1.16), encoded by RHTO_00300 or RHTO_02848 or RHTO_07118. Included by getModelFromHomology
- CoA + 3-oxohexanoyl-CoA → acetyl-CoA + butanoyl-CoA in the peroxisome. acetyl-CoA C-acyltransferase (butanoyl-CoA) (EC 2.3.1.16), encoded by RHTO_00300 or RHTO_02848 or RHTO_07118. Included by getModelFromHomology
- oxygen + butanoyl-CoA → hydrogen peroxide + but-2-enoyl-CoA in the peroxisome. acyl-CoA oxidase (butanoyl-CoA) (EC 1.3.3.6), encoded by RHTO_03890. Included by getModelFromHomology
- CoA + 3-oxooctanoyl-CoA → acetyl-CoA + hexanoyl-CoA in the peroxisome. acetyl-CoA C-acyltransferase (hexanoyl-CoA) (EC 2.3.1.16), encoded by RHTO_00300 or RHTO_02848 or RHTO_07118. Included by getModelFromHomology
- oxygen + hexanoyl-CoA → hydrogen peroxide + trans-hex-2-enoyl-CoA in the peroxisome. acyl-CoA oxidase (hexanoyl-CoA) (EC 1.3.3.6), encoded by RHTO_03890. Included by getModelFromHomology
- CoA + 3-oxoicosanoyl-CoA → acetyl-CoA + stearoyl-CoA in the peroxisome. acetyl-CoA C-acyltransferase (stearoyl-CoA) (EC 2.3.1.16), encoded by RHTO_00300 or RHTO_02848 or RHTO_07118. Included by getModelFromHomology
- oxygen + stearoyl-CoA → hydrogen peroxide + trans-octadec-2-enoyl-CoA in the peroxisome. acyl-CoA oxidase (octadecanoyl-CoA) (EC 1.3.3.6), encoded by RHTO_03890. Included by getModelFromHomology
- CoA + 3-oxodocosanoyl-CoA → acetyl-CoA + icosanoyl-CoA in the peroxisome. acetyl-CoA C-acyltransferase (icosanoyl-CoA) (EC 2.3.1.16), encoded by RHTO_00300 or RHTO_02848 or RHTO_07118. Included by getModelFromHomology
- oxygen + icosanoyl-CoA → hydrogen peroxide + trans-icos-2-enoyl-CoA in the peroxisome. acyl-CoA oxidase (icosanoyl-CoA) (EC 1.3.3.6), encoded by RHTO_03890. Included by getModelFromHomology
- CoA + 3-oxotetracosanoyl-CoA → acetyl-CoA + docosanoyl-CoA in the peroxisome. acetyl-CoA C-acyltransferase (docosanoyl-CoA) (EC 2.3.1.16), encoded by RHTO_00300 or RHTO_02848 or RHTO_07118. Included by getModelFromHomology
- oxygen + docosanoyl-CoA → hydrogen peroxide + trans-docos-2-enoyl-CoA in the peroxisome. acyl-CoA oxidase (docosanoyl-CoA) (EC 1.3.3.6), encoded by RHTO_03890. Included by getModelFromHomology
- CoA + 3-oxo-cis-hexadec-9-enoyl-CoA → acetyl-CoA + cis-tetradec-7-enoyl-CoA in the peroxisome. acetyl-CoA C-acyltransferase (cis-tetradec-7-enoyl-CoA) (EC 2.3.1.16), encoded by RHTO_00300 or RHTO_02848 or RHTO_07118. Included by getModelFromHomology
- oxygen + cis-tetradec-7-enoyl-CoA → hydrogen peroxide + trans-2,cis-7-tetradecadienoyl-CoA in the peroxisome. acyl-CoA oxidase (cis-tetradec-7-enoyl-CoA) (EC 1.3.3.6), encoded by RHTO_03890. Included by getModelFromHomology
- CoA + 3-oxo-cis-tetradec-7-enoyl-CoA → acetyl-CoA + cis-dodec-5-enoyl-CoA in the peroxisome. acetyl-CoA C-acyltransferase (cis-dodec-5-enoyl-CoA) (EC 2.3.1.16), encoded by RHTO_00300 or RHTO_02848 or RHTO_07118. Included by getModelFromHomology
- oxygen + cis-dodec-5-enoyl-CoA → hydrogen peroxide + trans-2,cis-5-dodecadienoyl-CoA in the peroxisome. acyl-CoA oxidase (cis-dodec-5-enoyl-CoA) (EC 1.3.3.6), encoded by RHTO_03890. Included by getModelFromHomology
- trans-2,cis-5-dodecadienoyl-CoA → trans-3,cis-5-dodecadienoyl-CoA in the peroxisome. delta3,delta2-enoyl-CoA isomerase (trans-2,cis-5-dodecadienoyl-CoA) (EC 5.3.3.8), encoded by RHTO_06842. Included by getModelFromHomology
- CoA + 3-oxo-cis-dodec-5-enoyl-CoA → acetyl-CoA + cis-dec-3-enoyl-CoA in the peroxisome. acetyl-CoA C-acyltransferase (cis-dec-3-enoyl-CoA) (EC 2.3.1.16), encoded by RHTO_00300 or RHTO_02848 or RHTO_07118. Included by getModelFromHomology
- cis-dec-3-enoyl-CoA → trans-dec-2-enoyl-CoA in the peroxisome. delta3,delta2-enoyl-CoA isomerase (cis-dec-3-enoyl-CoA) (EC 5.3.3.8), encoded by RHTO_06842. Included by getModelFromHomology
- CoA + 3-oxo-cis-octadec-9-enoyl-CoA → acetyl-CoA + cis-hexadec-7-enoyl-CoA in the peroxisome. acetyl-CoA C-acyltransferase (cis-hexadec-7-enoyl-CoA) (EC 2.3.1.16), encoded by RHTO_00300 or RHTO_02848 or RHTO_07118. Included by getModelFromHomology
- oxygen + cis-hexadec-7-enoyl-CoA → hydrogen peroxide + trans-2,cis-7-hexadecadienoyl-CoA in the peroxisome. acyl-CoA oxidase (cis-hexadec-7-enoyl-CoA) (EC 1.3.3.6), encoded by RHTO_03890. Included by getModelFromHomology
- CoA + 3-oxo-cis-hexadec-7-enoyl-CoA → acetyl-CoA + cis-tetradec-5-enoyl-CoA in the peroxisome. acetyl-CoA C-acyltransferase (cis-tetradec-5-enoyl-CoA) (EC 2.3.1.16), encoded by RHTO_00300 or RHTO_02848 or RHTO_07118. Included by getModelFromHomology
- oxygen + cis-tetradec-5-enoyl-CoA → hydrogen peroxide + trans-2,cis-5-tetradecadienoyl-CoA in the peroxisome. acyl-CoA oxidase (cis-tetradec-5-enoyl-CoA) (EC 1.3.3.6), encoded by RHTO_03890. Included by getModelFromHomology
- trans-2,cis-5-tetradecadienoyl-CoA → trans-3,cis-5-tetradecadienoyl-CoA in the peroxisome. delta3,delta2-enoyl-CoA isomerase (trans-2,cis-5-tetradecadienoyl-CoA) (EC 5.3.3.8), encoded by RHTO_06842. Included by getModelFromHomology
- CoA + 3-oxo-cis-tetradec-5-enoyl-CoA → acetyl-CoA + cis-dodec-3-enoyl-CoA in the peroxisome. acetyl-CoA C-acyltransferase (cis-dodec-3-enoyl-CoA) (EC 2.3.1.16), encoded by RHTO_00300 or RHTO_02848 or RHTO_07118. Included by getModelFromHomology
- cis-dodec-3-enoyl-CoA → trans-dodec-2-enoyl-CoA in the peroxisome. delta3,delta2-enoyl-CoA isomerase (cis-dodec-3-enoyl-CoA) (EC 5.3.3.8), encoded by RHTO_06842. Included by getModelFromHomology
- trans-dodec-3-enoyl-CoA → trans-dodec-2-enoyl-CoA in the peroxisome. delta3,delta2-enoyl-CoA isomerase (trans-dodec-3-enoyl-CoA) (EC 5.3.3.8), encoded by RHTO_06842. Included by getModelFromHomology
- trans-tetradec-3-enoyl-CoA → trans-tetradec-2-enoyl-CoA in the peroxisome. delta3,delta2-enoyl-CoA isomerase (trans-tetradec-3-enoyl-CoA) (EC 5.3.3.8), encoded by RHTO_06842. Included by getModelFromHomology
- glutaryl-CoA + FAD → crotonoyl-CoA + CO2 + FADH2 in the mitochondrion. glutaryl-CoA dehydrogenase, encoded by RHTO_07860 and RHTO_02312 and RHTO_07893. PMID 1099, 051946. Included by getModelFromHomology
- ethanol + NAD → acetaldehyde + H+ + NADH in the cytoplasm. alcohol dehydrogenase (ethanol to acetaldehyde) (EC 1.1.1.1), encoded by RHTO_03062. Included by getModelFromHomology
- acetaldehyde + H2O + NADP(+) → acetate + 2 H+ + NADPH in the cytoplasm. aldehyde dehydrogenase (acetaldehyde, NADP) (EC 1.2.1.4), encoded by RHTO_04310 or RHTO_04425 or RHTO_05838. Included by getModelFromHomology
- acetaldehyde + H+ + NADH → ethanol + NAD in the cytoplasm. alcohol dehydrogenase, (acetaldehyde to ethanol) (EC 1.1.1.1), encoded by RHTO_03062 or RHTO_03098. Included by getModelFromHomology

Genes: RHTO_00300, RHTO_02848, RHTO_07118, RHTO_02048, RHTO_03890, RHTO_03062, RHTO_03098, RHTO_04708, RHTO_03559, RHTO_04310, RHTO_04425, RHTO_05838, RHTO_02062, RHTO_00381, RHTO_06842, RHTO_07860, RHTO_02312, RHTO_07893

Subsystem: Fatty acid degradation